Sphingolipid metabolism in Lactobacillus helveticus
Subsystem of Lactobacillus helveticus CIRM-BIA 101 (Tjmoutinho/Lactobacillus), a genome-scale metabolic model of Lactobacillus helveticus. It holds 4 reactions and 3 genes.
The model file names no subsystems; reactions are grouped by the subsystem or pathway that their identifiers have in BiGG, VMH, KEGG or MetaCyc, so a group may be only a fragment of its pathway.

1. beta-D-Galactosyl-1,4-beta-D-glucosylceramide galactohydrolase, EC 3.2.1.23
   H2O + LacCer <-> Galactose + Glucocerebroside  (cytosol)
   Genes: 1226336_._3_._peg_._784

2. beta-D-Galactosyl-1,4-beta-D-glucosylceramide galactohydrolase, EC 3.2.1.23
   H2O + LacCer <-> beta D-Galactose + Glucocerebroside  (cytosol)
   Genes: 1226336_._3_._peg_._784

3. Sphingomyelin cholinephosphohydrolase, EC 3.1.4.12
   H2O + Sphingomyelin <-> H+ + Ceramide + Phosphocholine  (cytosol)
   Genes: 1226336_._3_._peg_._1299

4. Acylneuraminyl hydrolase, EC 3.2.1.18
   Neu5Ac + Cerebroside <-> H2O + GM4  (cytosol)
   Genes: 1226336_._3_._peg_._1348

Genes: 1226336_._3_._peg_._784, 1226336_._3_._peg_._1299, 1226336_._3_._peg_._1348